A KEGG organism pathway
Organism: Pseudomonas putida NBRC 14164 (Prokaryotes > Bacteria > other Gammaproteobacteria > Pseudomonas) (part 1 of 2)
Projected from a reference pathway through KEGG orthologs, so not all of it need apply to this organism.

Reaction sequence 1
Step 1: L-Glutamate => L-Glutamyl-tRNA(Glu). tRNA(Glu) + L-Glutamate + ATP <=> L-Glutamyl-tRNA(Glu) + Diphosphate + AMP (R05578, EC 6.1.1.17). Catalysed by glutamyl-tRNA synthetase: gltX (PP4_38550).
Step 2: L-Glutamyl-tRNA(Glu) => (S)-4-Amino-5-oxopentanoate. L-Glutamyl-tRNA(Glu) + NADPH + H+ <=> (S)-4-Amino-5-oxopentanoate + tRNA(Glu) + NADP+ (R04109, EC 1.2.1.70). Catalysed by glutamyl-tRNA reductase: hemA (PP4_45470).
Step 3: (S)-4-Amino-5-oxopentanoate => 5-Aminolevulinate. 5-Aminolevulinate <=> (S)-4-Amino-5-oxopentanoate (R02272, EC 5.4.3.8). Catalysed by glutamate-1-semialdehyde 2,1-aminomutase: hemL (PP4_48520).
Step 4: 5-Aminolevulinate => Porphobilinogen. 2 5-Aminolevulinate <=> Porphobilinogen + 2 H2O (R00036, EC 4.2.1.24). Catalysed by porphobilinogen synthase: hemB (PP4_29060).
Step 5: Porphobilinogen => Hydroxymethylbilane. 4 Porphobilinogen + H2O <=> Hydroxymethylbilane + 4 Ammonia (R00084, EC 2.5.1.61). Catalysed by hydroxymethylbilane synthase: hemC (PP4_01840).
Step 6: Hydroxymethylbilane => Uroporphyrinogen III. Hydroxymethylbilane <=> Uroporphyrinogen III + H2O (R03165, EC 4.2.1.75). Catalysed by uroporphyrinogen-III synthase: hemD (PP4_01850).
Step 7: Uroporphyrinogen III => Coproporphyrinogen III. Uroporphyrinogen III <=> Coproporphyrinogen III + 4 CO2 (R03197, EC 4.1.1.37). Catalysed by uroporphyrinogen decarboxylase: hemE (PP4_51390).
Step 8: Coproporphyrinogen III => Protoporphyrinogen IX. Coproporphyrinogen III + Oxygen <=> Protoporphyrinogen IX + 2 CO2 + 2 H2O (R03220, EC 1.3.3.3). Catalysed by coproporphyrinogen III oxidase: hemF (PP4_00660). Alternatively: Coproporphyrinogen III + 2 S-Adenosyl-L-methionine <=> Protoporphyrinogen IX + 2 CO2 + 2 L-Methionine + 2 5'-Deoxyadenosine (R06895, EC 1.3.98.3). Catalysed by oxygen-independent coproporphyrinogen III oxidase: hemN (PP4_15080).
Step 9: Protoporphyrinogen IX => Protoporphyrin. Protoporphyrinogen IX + 3 Acceptor <=> Protoporphyrin + 3 Reduced acceptor (R12605, EC 1.3.99.-). Catalysed by protoporphyrinogen IX oxidase: PP4_04630.
Step 10: Protoporphyrin => Heme. Protoporphyrin + Fe2+ <=> Heme + 2 H+ (R00310, EC 4.98.1.1). Catalysed by protoporphyrin/coproporphyrin ferrochelatase: hemH (PP4_45350).

Reaction sequence 2
Step 1: Cob(II)yrinate a,c diamide => Adenosyl cobyrinate a,c diamide. 2 ATP + 2 Cob(II)yrinate a,c diamide + [Reduced NADPH---hemoprotein reductase] <=> 2 Triphosphate + 2 Adenosyl cobyrinate a,c diamide + [Oxidized NADPH---hemoprotein reductase] (R12184, EC 2.5.1.17). Catalysed by cob(I)alamin adenosyltransferase: PP4_08600; cob(I)alamin adenosyltransferase: cobO (PP4_40990).
Step 2: Adenosyl cobyrinate a,c diamide => Adenosyl cobyrinate hexaamide. Adenosyl cobyrinate a,c diamide + 4 L-Glutamine + 4 ATP + 4 H2O <=> Adenosyl cobyrinate hexaamide + 4 L-Glutamate + 4 Orthophosphate + 4 ADP (R05225, EC 6.3.5.10). Catalysed by adenosylcobyric acid synthase: cobQ (PP4_40940).
Step 3: Adenosyl cobyrinate hexaamide => Adenosyl cobinamide. ATP + Adenosyl cobyrinate hexaamide + (R)-1-Aminopropan-2-ol <=> ADP + Orthophosphate + Adenosyl cobinamide (R07302, EC 6.3.1.10). Catalysed by cobalamin biosynthesis protein CobC: cobC (PP4_40950); adenosylcobinamide-phosphate synthase: cobD (PP4_40960).
Step 4: Adenosyl cobinamide => Adenosyl cobinamide phosphate. Adenosyl cobinamide + ATP <=> Adenosyl cobinamide phosphate + ADP (R05221, EC 2.7.1.156). Catalysed by adenosylcobinamide kinase / adenosylcobinamide-phosphate guanylyltransferase: cobP (PP4_40930). Alternatively: Adenosyl cobinamide + GTP <=> Adenosyl cobinamide phosphate + GDP (R06558, EC 2.7.1.156). Catalysed by adenosylcobinamide kinase / adenosylcobinamide-phosphate guanylyltransferase: cobP.
Alternative to steps 3-4: Adenosyl cobyrinate hexaamide => Adenosyl cobinamide phosphate. Adenosyl cobyrinate hexaamide + D-1-Aminopropan-2-ol O-phosphate + ATP <=> Adenosyl cobinamide phosphate + ADP + Orthophosphate (R06529, EC 6.3.1.10). Catalysed by cobalamin biosynthesis protein CobC: cobC; adenosylcobinamide-phosphate synthase: cobD.
Step 5: Adenosyl cobinamide phosphate => Adenosine-GDP-cobinamide. Adenosyl cobinamide phosphate + GTP <=> Adenosine-GDP-cobinamide + Diphosphate (R05222, EC 2.7.7.62). Catalysed by adenosylcobinamide kinase / adenosylcobinamide-phosphate guanylyltransferase: cobP.
Step 6: New starting compound: Dimethylbenzimidazole => N1-(5-Phospho-alpha-D-ribosyl)-5,6-dimethylbenzimidazole. Nicotinate D-ribonucleotide + Dimethylbenzimidazole <=> Nicotinate + N1-(5-Phospho-alpha-D-ribosyl)-5,6-dimethylbenzimidazole + H+ (R04148, EC 2.4.2.21). Catalysed by nicotinate-nucleotide--dimethylbenzimidazole phosphoribosyltransferase: cobT (PP4_40920).
Step 7: N1-(5-Phospho-alpha-D-ribosyl)-5,6-dimethylbenzimidazole => alpha-Ribazole. N1-(5-Phospho-alpha-D-ribosyl)-5,6-dimethylbenzimidazole + H2O <=> alpha-Ribazole + Orthophosphate (R04594, EC 3.1.3.73). Catalysed by alpha-ribazole phosphatase: PP4_40910.
Step 8: Adenosine-GDP-cobinamide + alpha-Ribazole => Cobamide coenzyme. Cobamide coenzyme + GMP <=> Adenosine-GDP-cobinamide + alpha-Ribazole (R05223, EC 2.7.8.26). Catalysed by adenosylcobinamide-GDP ribazoletransferase: cobV (PP4_40900).

Reaction sequence 3
Step 1: GTP => 2,5-Diamino-6-(5-phospho-D-ribosylamino)pyrimidin-4(3H)-one. GTP + 4 H2O <=> Formate + 2,5-Diamino-6-(5-phospho-D-ribosylamino)pyrimidin-4(3H)-one + 2 Orthophosphate (R00425, EC 3.5.4.25). Catalysed by GTP cyclohydrolase II: ribA (PP4_05580); 3,4-dihydroxy 2-butanone 4-phosphate synthase / GTP cyclohydrolase II: ribBA (PP4_05520), ribBA (PP4_19850).
Step 2: 2,5-Diamino-6-(5-phospho-D-ribosylamino)pyrimidin-4(3H)-one => 5-Amino-6-(5'-phosphoribosylamino)uracil. 2,5-Diamino-6-(5-phospho-D-ribosylamino)pyrimidin-4(3H)-one + H2O <=> 5-Amino-6-(5'-phosphoribosylamino)uracil + Ammonia (R03459, EC 3.5.4.26). Catalysed by diaminohydroxyphosphoribosylaminopyrimidine deaminase / 5-amino-6-(5-phosphoribosylamino)uracil reductase: ribD (PP4_05500).
Step 3: 5-Amino-6-(5'-phosphoribosylamino)uracil => 5-Amino-6-(5'-phospho-D-ribitylamino)uracil. 5-Amino-6-(5'-phospho-D-ribitylamino)uracil + NADP+ <=> 5-Amino-6-(5'-phosphoribosylamino)uracil + NADPH + H+ (R03458, EC 1.1.1.193). Catalysed by diaminohydroxyphosphoribosylaminopyrimidine deaminase / 5-amino-6-(5-phosphoribosylamino)uracil reductase: ribD.
Step 4: 5-Amino-6-(5'-phospho-D-ribitylamino)uracil => 5-Amino-6-(1-D-ribitylamino)uracil. 5-Amino-6-(5'-phospho-D-ribitylamino)uracil + H2O <=> 5-Amino-6-(1-D-ribitylamino)uracil + Orthophosphate (R07280, EC 3.1.3.104). Catalysed by FMN hydrolase / 5-amino-6-(5-phospho-D-ribitylamino)uracil phosphatase: PP4_53060.
Step 5: New starting compound: D-Ribulose 5-phosphate => L-3,4-Dihydroxybutan-2-one 4-phosphate. D-Ribulose 5-phosphate <=> L-3,4-Dihydroxybutan-2-one 4-phosphate + Formate (R07281, EC 4.1.99.12). Catalysed by 3,4-dihydroxy 2-butanone 4-phosphate synthase: ribB (PP4_05650); 3,4-dihydroxy 2-butanone 4-phosphate synthase / GTP cyclohydrolase II: ribBA.
Step 6: 5-Amino-6-(1-D-ribitylamino)uracil + L-3,4-Dihydroxybutan-2-one 4-phosphate => 6,7-Dimethyl-8-(D-ribityl)lumazine. 5-Amino-6-(1-D-ribitylamino)uracil + L-3,4-Dihydroxybutan-2-one 4-phosphate <=> 6,7-Dimethyl-8-(D-ribityl)lumazine + 2 H2O + Orthophosphate (R04457, EC 2.5.1.78). Catalysed by 6,7-dimethyl-8-ribityllumazine synthase: ribH (PP4_05530).
Step 7: 6,7-Dimethyl-8-(D-ribityl)lumazine => Riboflavin. 2 6,7-Dimethyl-8-(D-ribityl)lumazine <=> Riboflavin + 5-Amino-6-(1-D-ribitylamino)uracil (R00066, EC 2.5.1.9). Catalysed by riboflavin synthase: ribE (PP4_05510), ribE (PP4_29030).
Step 8: Riboflavin => FMN. ATP + Riboflavin <=> ADP + FMN (R00549, EC 2.7.1.26). Catalysed by riboflavin kinase / FMN adenylyltransferase: ribF (PP4_46470).
Step 9: FMN => FAD. ATP + FMN <=> Diphosphate + FAD (R00161, EC 2.7.7.2). Catalysed by riboflavin kinase / FMN adenylyltransferase: ribF.

Reaction sequence 4
Step 1: Chorismate <=> 4-Hydroxybenzoate. 4-Hydroxybenzoate + Pyruvate <=> Chorismate (R01302, EC 4.1.3.40). Catalysed by chorismate lyase: ubiC (PP4_53770).
Step 2: 4-Hydroxybenzoate + all-trans-Polyprenyl diphosphate => 4-Hydroxy-3-polyprenylbenzoate. all-trans-Polyprenyl diphosphate + 4-Hydroxybenzoate <=> 4-Hydroxy-3-polyprenylbenzoate + Diphosphate (R05000, EC 2.5.1.39). Catalysed by 4-hydroxybenzoate polyprenyltransferase: ubiA (PP4_53780).
Step 3: 4-Hydroxy-3-polyprenylbenzoate => 2-Polyprenylphenol. 2-Polyprenylphenol + CO2 <=> 4-Hydroxy-3-polyprenylbenzoate (R04985, EC 4.1.1.98). Catalysed by 4-hydroxy-3-polyprenylbenzoate decarboxylase: ubiD (PP4_52860); flavin prenyltransferase: PP4_06200.
Step 4: 2-Polyprenylphenol => 2-Polyprenyl-6-hydroxyphenol. 2-Polyprenylphenol + NADPH + H+ + Oxygen <=> 2-Polyprenyl-6-hydroxyphenol + NADP+ + H2O (R08768, EC 1.14.13.240). Catalysed by 2-polyprenylphenol 6-hydroxylase: ubiF (PP4_52690).
Step 5: 2-Polyprenyl-6-hydroxyphenol => 2-Polyprenyl-6-methoxyphenol. 2-Polyprenyl-6-hydroxyphenol + S-Adenosyl-L-methionine <=> 2-Polyprenyl-6-methoxyphenol + S-Adenosyl-L-homocysteine (R08769, EC 2.1.1.222). Catalysed by 2-polyprenyl-6-hydroxyphenyl methylase / 3-demethylubiquinone-9 3-methyltransferase: ubiG (PP4_40060).
Step 6: 2-Polyprenyl-6-methoxyphenol => 2-Methoxy-6-all-trans-polyprenyl-1,4-benzoquinol. 2-Polyprenyl-6-methoxyphenol + Oxygen <=> 2-Methoxy-6-all-trans-polyprenyl-1,4-benzoquinol + H2O (R12658, EC 1.14.13.-). Catalysed by 2-octaprenyl-6-methoxyphenol hydroxylase: ubiH (PP4_52710).
Step 7: 2-Methoxy-6-all-trans-polyprenyl-1,4-benzoquinol => 5-Methoxy-2-methyl-3-(all-trans-polyprenyl)benzene-1,4-diol. S-Adenosyl-L-methionine + 2-Methoxy-6-all-trans-polyprenyl-1,4-benzoquinol <=> S-Adenosyl-L-homocysteine + 5-Methoxy-2-methyl-3-(all-trans-polyprenyl)benzene-1,4-diol (R09737, EC 2.1.1.201). Catalysed by demethylmenaquinone methyltransferase / 2-methoxy-6-polyprenyl-1,4-benzoquinol methylase: ubiE (PP4_50780).
Step 8: 5-Methoxy-2-methyl-3-(all-trans-polyprenyl)benzene-1,4-diol => 3-Demethylubiquinol. 5-Methoxy-2-methyl-3-(all-trans-polyprenyl)benzene-1,4-diol + Reduced acceptor + Oxygen <=> 3-Demethylubiquinol + Acceptor + H2O (R12067, EC 1.14.99.60). Catalysed by 3-demethoxyubiquinol 3-hydroxylase: coq7 (PP4_04590).
Step 9: 3-Demethylubiquinol => Ubiquinol. S-Adenosyl-L-methionine + 3-Demethylubiquinol <=> S-Adenosyl-L-homocysteine + Ubiquinol (R12657, EC 2.1.1.64). Catalysed by 2-polyprenyl-6-hydroxyphenyl methylase / 3-demethylubiquinone-9 3-methyltransferase: ubiG.

Reaction sequence 5
Step 1: L-Glutamyl-tRNA(Glu) => (S)-4-Amino-5-oxopentanoate. Reaction R04109 (hemA), as in step 2 of reaction sequence 1.
Step 2: (S)-4-Amino-5-oxopentanoate => 5-Aminolevulinate. Reaction R02272 (hemL), as in step 3 of reaction sequence 1.
Step 3: 5-Aminolevulinate => Porphobilinogen. Reaction R00036 (hemB), as in step 4 of reaction sequence 1.
Step 4: Porphobilinogen => Hydroxymethylbilane. Reaction R00084 (hemC), as in step 5 of reaction sequence 1.
Step 5: Hydroxymethylbilane => Uroporphyrinogen III. Reaction R03165 (hemD), as in step 6 of reaction sequence 1.
Step 6: Uroporphyrinogen III => Precorrin 2. 2 S-Adenosyl-L-methionine + Uroporphyrinogen III <=> 2 S-Adenosyl-L-homocysteine + Precorrin 2 (R03194, EC 2.1.1.107). Catalysed by uroporphyrin-III C-methyltransferase / precorrin-2 dehydrogenase / sirohydrochlorin ferrochelatase: cysG (PP4_17540); uroporphyrin-III C-methyltransferase: cobA (PP4_37590); uroporphyrin-III C-methyltransferase: hemX (PP4_01860).
Step 7: Precorrin 2 => Sirohydrochlorin. Precorrin 2 + NAD+ <=> Sirohydrochlorin + NADH + H+ (R03947, EC 1.3.1.76). Catalysed by uroporphyrin-III C-methyltransferase / precorrin-2 dehydrogenase / sirohydrochlorin ferrochelatase: cysG.
Step 8: Sirohydrochlorin => Siroheme. Siroheme + 2 H+ <=> Fe2+ + Sirohydrochlorin (R02864, EC 4.99.1.4). Catalysed by uroporphyrin-III C-methyltransferase / precorrin-2 dehydrogenase / sirohydrochlorin ferrochelatase: cysG.

Reaction sequence 6
Step 1: D-Erythrose 4-phosphate <=> 4-Phospho-D-erythronate. D-Erythrose 4-phosphate + NAD+ + H2O <=> 4-Phospho-D-erythronate + NADH + H+ (R01825, EC 1.2.1.72). Catalysed by D-erythrose 4-phosphate dehydrogenase: epd (PP4_50290).
Step 2: 4-Phospho-D-erythronate <=> 2-Oxo-3-hydroxy-4-phosphobutanoate. 4-Phospho-D-erythronate + NAD+ <=> 2-Oxo-3-hydroxy-4-phosphobutanoate + NADH + H+ (R04210, EC 1.1.1.290). Catalysed by erythronate-4-phosphate dehydrogenase: pdxB (PP4_37320).
Step 3: 2-Oxo-3-hydroxy-4-phosphobutanoate <=> O-Phospho-4-hydroxy-L-threonine. O-Phospho-4-hydroxy-L-threonine + 2-Oxoglutarate <=> 2-Oxo-3-hydroxy-4-phosphobutanoate + L-Glutamate (R05085, EC 2.6.1.52). Catalysed by phosphoserine aminotransferase: serC (PP4_40030).
Step 4: O-Phospho-4-hydroxy-L-threonine => 2-Amino-3-oxo-4-phosphonooxybutyrate. O-Phospho-4-hydroxy-L-threonine + NAD+ <=> 2-Amino-3-oxo-4-phosphonooxybutyrate + NADH + H+ (R05681, EC 1.1.1.262). Catalysed by 4-hydroxythreonine-4-phosphate dehydrogenase: pdxA (PP4_04350).
Step 5: 2-Amino-3-oxo-4-phosphonooxybutyrate => 3-Amino-2-oxopropyl phosphate. 2-Amino-3-oxo-4-phosphonooxybutyrate <=> 3-Amino-2-oxopropyl phosphate + CO2 (R07406, EC 1.1.1.262). Catalysed by 4-hydroxythreonine-4-phosphate dehydrogenase: pdxA.
Step 6: 3-Amino-2-oxopropyl phosphate => Pyridoxine phosphate. 3-Amino-2-oxopropyl phosphate + 1-Deoxy-D-xylulose 5-phosphate <=> Pyridoxine phosphate + Orthophosphate + 2 H2O (R05838, EC 2.6.99.2). Catalysed by pyridoxine 5-phosphate synthase: pdxJ (PP4_09860).
Step 7: Pyridoxine phosphate => Pyridoxal phosphate. Pyridoxine phosphate + Oxygen <=> Hydrogen peroxide + Pyridoxal phosphate (R00278, EC 1.4.3.5). Catalysed by pyridoxamine 5'-phosphate oxidase: pdxH (PP4_10700).

Reaction sequence 7
Step 1: UMP <=> UDP. ATP + UMP <=> ADP + UDP (R00158, EC 2.7.4.22). Catalysed by uridylate kinase: pyrH (PP4_41740).
Step 2: UDP <=> UTP. ATP + UDP <=> ADP + UTP (R00156, EC 2.7.4.6). Catalysed by nucleoside-diphosphate kinase: ndk (PP4_44260).
Step 3: UTP => CTP. ATP + UTP + Ammonia <=> ADP + Orthophosphate + CTP (R00571, EC 6.3.4.2). Catalysed by CTP synthase: pyrG (PP4_41580). Alternatively: ATP + UTP + L-Glutamine + H2O <=> ADP + Orthophosphate + CTP + L-Glutamate (R00573, EC 6.3.4.2). Catalysed by CTP synthase: pyrG.
Step 4: CTP <=> CDP. ATP + CDP <=> ADP + CTP (R00570, EC 2.7.4.6). Catalysed by nucleoside-diphosphate kinase: ndk.

Reaction sequence 8
Step 1: L-Aspartate => Iminoaspartate. L-Aspartate + Oxygen <=> Iminoaspartate + Hydrogen peroxide (R00481, EC 1.4.3.16). Catalysed by L-aspartate oxidase: nadB (PP4_09760).
Step 2: Iminoaspartate => Quinolinate. Quinolinate + 2 H2O + Orthophosphate <=> Iminoaspartate + Glycerone phosphate (R04292, EC 2.5.1.72). Catalysed by quinolinate synthase: nadA (PP4_11700).
Step 3: Quinolinate => Nicotinate D-ribonucleotide. Nicotinate D-ribonucleotide + Diphosphate + CO2 <=> Quinolinate + 5-Phospho-alpha-D-ribose 1-diphosphate (R03348, EC 2.4.2.19). Catalysed by nicotinate-nucleotide pyrophosphorylase (carboxylating): nadC (PP4_44960).
Step 4: Nicotinate D-ribonucleotide => Deamino-NAD+. ATP + Nicotinate D-ribonucleotide <=> Diphosphate + Deamino-NAD+ (R03005, EC 2.7.7.18). Catalysed by nicotinate-nucleotide adenylyltransferase: nadD (PP4_48770).
Step 5: Deamino-NAD+ => NAD+. ATP + Deamino-NAD+ + Ammonia <=> AMP + Diphosphate + NAD+ (R00189, EC 6.3.1.5). Catalysed by NAD+ synthase: nadE (PP4_49380).

Reaction sequence 9
Step 1: Pantothenate => D-4'-Phosphopantothenate. ATP + Pantothenate <=> ADP + D-4'-Phosphopantothenate (R03018, EC 2.7.1.33). Catalysed by type III pantothenate kinase: coaX (PP4_04710).
Step 2: D-4'-Phosphopantothenate => (R)-4'-Phosphopantothenoyl-L-cysteine. CTP + D-4'-Phosphopantothenate + L-Cysteine <=> CMP + Diphosphate + (R)-4'-Phosphopantothenoyl-L-cysteine (R04231, EC 6.3.2.5). Catalysed by phosphopantothenoylcysteine decarboxylase / phosphopantothenate---cysteine ligase: coaBC (PP4_53490).
Step 3: (R)-4'-Phosphopantothenoyl-L-cysteine => Pantetheine 4'-phosphate. (R)-4'-Phosphopantothenoyl-L-cysteine <=> Pantetheine 4'-phosphate + CO2 (R03269, EC 4.1.1.36). Catalysed by phosphopantothenoylcysteine decarboxylase / phosphopantothenate---cysteine ligase: coaBC.
Step 4: Pantetheine 4'-phosphate => Dephospho-CoA. ATP + Pantetheine 4'-phosphate <=> Diphosphate + Dephospho-CoA (R03035, EC 2.7.7.3). Catalysed by pantetheine-phosphate adenylyltransferase: coaD (PP4_51870).
Step 5: Dephospho-CoA => CoA. ATP + Dephospho-CoA <=> ADP + CoA (R00130, EC 2.7.1.24). Catalysed by dephospho-CoA kinase: coaE (PP4_46260).

Reaction sequence 10
Step 1: Pimeloyl-[acyl-carrier protein] => 8-Amino-7-oxononanoate. Pimeloyl-[acyl-carrier protein] + L-Alanine <=> 8-Amino-7-oxononanoate + Acyl-carrier protein + CO2 (R10124, EC 2.3.1.47). Catalysed by 8-amino-7-oxononanoate synthase: bioF (PP4_03940).
Step 2: New starting compound: Pimeloyl-CoA => 8-Amino-7-oxononanoate. Pimeloyl-CoA + L-Alanine <=> 8-Amino-7-oxononanoate + CoA + CO2 (R03210, EC 2.3.1.47). Catalysed by 8-amino-7-oxononanoate synthase: bioF.
Step 3: 8-Amino-7-oxononanoate => 7,8-Diaminononanoate. S-Adenosyl-L-methionine + 8-Amino-7-oxononanoate <=> S-Adenosyl-4-methylthio-2-oxobutanoate + 7,8-Diaminononanoate (R03231, EC 2.6.1.62). Catalysed by adenosylmethionine---8-amino-7-oxononanoate aminotransferase: bioA (PP4_50510).
Step 4: 7,8-Diaminononanoate => Dethiobiotin. ATP + 7,8-Diaminononanoate + CO2 <=> ADP + Orthophosphate + Dethiobiotin (R03182, EC 6.3.3.3). Catalysed by dethiobiotin synthetase: bioD (PP4_03970).
Step 5: Dethiobiotin => Biotin. Dethiobiotin + Sulfur donor + 2 S-Adenosyl-L-methionine + 2 e- + 2 H+ <=> Biotin + 2 L-Methionine + 2 5'-Deoxyadenosine (R01078, EC 2.8.1.6). Catalysed by biotin synthase: bioB (PP4_03930).

Reaction sequence 11
Step 1: GTP => (8S)-3',8-Cyclo-7,8-dihydroguanosine 5'-triphosphate. GTP + S-Adenosyl-L-methionine + Reduced acceptor <=> (8S)-3',8-Cyclo-7,8-dihydroguanosine 5'-triphosphate + 5'-Deoxyadenosine + L-Methionine + Acceptor (R09394, EC 4.1.99.22). Catalysed by GTP 3',8-cyclase: moaA (PP4_12030), PP4_38630.
Step 2: (8S)-3',8-Cyclo-7,8-dihydroguanosine 5'-triphosphate => Precursor Z. (8S)-3',8-Cyclo-7,8-dihydroguanosine 5'-triphosphate + H2O <=> Precursor Z + Diphosphate (R11372, EC 4.6.1.17). Catalysed by cyclic pyranopterin monophosphate synthase: moaC (PP4_08040).
Step 3: Precursor Z => Molybdopterin. Precursor Z + 2 Thiocarboxy-[sulfur-carrier protein] <=> Molybdopterin + 2 Sulfur-carrier protein (R09395, EC 2.8.1.12). Catalysed by molybdopterin synthase catalytic subunit: moaE (PP4_08060).
Step 4: Molybdopterin => Adenylated molybdopterin. ATP + Molybdopterin <=> Diphosphate + Adenylated molybdopterin (R09726, EC 2.7.7.75). Catalysed by molybdopterin adenylyltransferase: moaB (PP4_12010), moaB (PP4_37270).
Step 5: Adenylated molybdopterin => Molybdoenzyme molybdenum cofactor. Adenylated molybdopterin + Molybdate <=> Molybdoenzyme molybdenum cofactor + AMP + H2O (R09735, EC 2.10.1.1). Catalysed by molybdopterin molybdotransferase: moeA (PP4_37260).

Reaction sequence 12
Step 1: IMP => N6-(1,2-Dicarboxyethyl)-AMP. GTP + IMP + L-Aspartate <=> GDP + Orthophosphate + N6-(1,2-Dicarboxyethyl)-AMP (R01135, EC 6.3.4.4). Catalysed by adenylosuccinate synthase: purA (PP4_49550).
Step 2: N6-(1,2-Dicarboxyethyl)-AMP => AMP. N6-(1,2-Dicarboxyethyl)-AMP <=> Fumarate + AMP (R01083, EC 4.3.2.2). Catalysed by adenylosuccinate lyase: purB (PP4_17370).
Step 3: AMP => ADP. ATP + AMP <=> 2 ADP (R00127, EC 2.7.4.3). Catalysed by adenylate kinase: adk (PP4_42050).
Step 4: ADP => ATP. ATP + NDP <=> ADP + Nucleoside triphosphate (R00331, EC 2.7.4.6). Catalysed by nucleoside-diphosphate kinase: ndk.

Reaction sequence 13
Step 1: Octanoyl-[acp] => [Lipoyl-carrier protein E2]-N6-octanoyl-L-lysine. Octanoyl-[acp] + Lipoyl-carrier protein E2 <=> [Lipoyl-carrier protein E2]-N6-octanoyl-L-lysine + Acyl-carrier protein (R12427, EC 2.3.1.181). Catalysed by lipoyl(octanoyl) transferase: lipB (PP4_48680).
Step 2: [Lipoyl-carrier protein E2]-N6-octanoyl-L-lysine => Enzyme N6-(dihydrolipoyl)lysine. [Lipoyl-carrier protein E2]-N6-octanoyl-L-lysine + [Fe-S] cluster scaffold protein carrying a [4Fe-4S]2+ cluster + 2 S-Adenosyl-L-methionine + 2 Reduced [2Fe-2S] ferredoxin + 8 H+ <=> Enzyme N6-(dihydrolipoyl)lysine + [Fe-S] cluster scaffold protein + 2 Hydrogen sulfide + 4 Fe2+ + 2 L-Methionine + 2 5'-Deoxyadenosine + 2 Oxidized [2Fe-2S] ferredoxin (R12423, EC 2.8.1.8). Catalysed by lipoyl synthase: lipA (PP4_31270), lipA (PP4_48670).
Step 3: From the substrate of step 1: Octanoyl-[acp] => [Glycine cleavage system H]-N6-octanoyl-L-lysine. Octanoyl-[acp] + Glycine cleavage system H <=> [Glycine cleavage system H]-N6-octanoyl-L-lysine + Acyl-carrier protein (R12428, EC 2.3.1.181). Catalysed by lipoyl(octanoyl) transferase: lipB.
Step 4: [Glycine cleavage system H]-N6-octanoyl-L-lysine => Dihydrolipoylprotein. [Glycine cleavage system H]-N6-octanoyl-L-lysine + [Fe-S] cluster scaffold protein carrying a [4Fe-4S]2+ cluster + 2 S-Adenosyl-L-methionine + 2 Reduced [2Fe-2S] ferredoxin + 8 H+ <=> Dihydrolipoylprotein + [Fe-S] cluster scaffold protein + 2 Hydrogen sulfide + 4 Fe2+ + 2 L-Methionine + 2 5'-Deoxyadenosine + 2 Oxidized [2Fe-2S] ferredoxin (R12424, EC 2.8.1.8). Catalysed by lipoyl synthase: lipA.

Reaction sequence 14
Step 1: L-Glutamate => gamma-L-Glutamyl-L-cysteine. ATP + L-Glutamate + L-Cysteine <=> ADP + Orthophosphate + gamma-L-Glutamyl-L-cysteine (R00894, EC 6.3.2.2). Catalysed by glutamate---cysteine ligase: gshA (PP4_02620).
Step 2: gamma-L-Glutamyl-L-cysteine => Glutathione. ATP + gamma-L-Glutamyl-L-cysteine + Glycine <=> ADP + Orthophosphate + Glutathione (R00497, EC 6.3.2.3). Catalysed by glutathione synthase: gshB (PP4_50600).

Reaction sequence 15 (genes listed for only part of it)
Step 1: Uroporphyrinogen III => Precorrin 2. Reaction R03194 (cysG, cobA, hemX), as in step 6 of reaction sequence 5.
Step 2: Precorrin 2 => Sirohydrochlorin. Reaction R03947 (cysG), as in step 7 of reaction sequence 5.
Step 3: Sirohydrochlorin => Cobalt-sirohydrochlorin. Reaction R05807. No gene is listed for this step.
Step 4: Cobalt-sirohydrochlorin => Cobalt-factor III. Cobalt-sirohydrochlorin + S-Adenosyl-L-methionine <=> Cobalt-factor III + S-Adenosyl-L-homocysteine (R05808, EC 2.1.1.151). Catalysed by precorrin-2/cobalt-factor-2 C20-methyltransferase: cobI (PP4_48970).
Step 5: Cobalt-factor III => Cobalt-precorrin 4. S-Adenosyl-L-methionine + Cobalt-factor III + Reduced acceptor <=> S-Adenosyl-L-homocysteine + Cobalt-precorrin 4 + Acceptor (R11580, EC 2.1.1.272). Catalysed by cobalt-precorrin 5A hydrolase / cobalt-factor III methyltransferase / precorrin-3B C17-methyltransferase: cobJ (PP4_48960).
Step 6: Cobalt-precorrin 4 => Cobalt-precorrin 5A. Cobalt-precorrin 4 + S-Adenosyl-L-methionine <=> Cobalt-precorrin 5A + S-Adenosyl-L-homocysteine (R05810, EC 2.1.1.271). Catalysed by precorrin-4/cobalt-precorrin-4 C11-methyltransferase: cobM (PP4_28170).

This pathway is Biosynthesis of cofactors - Pseudomonas putida NBRC 14164.
KEGG pathway ppun01240
Class: Pathway map
